Beta-alanine metabolism in Pseudomonas stutzeri DSM 4166
Subsystem of AGORA2 Pseudomonas stutzeri DSM 4166, a genome-scale metabolic model of Pseudomonas stutzeri DSM 4166, version 2.01. It holds 6 reactions and 10 genes.
Reactions are grouped by the subsystem they have in other AGORA2 strains.

1. 3-Hydroxyisobutyryl-Coenzyme A Hydrolase (3HPCOAHYD), EC 3.1.2.4
   3-hydroxypropanoyl-CoA(4-) + H2O -> 3-hydroxypropionate + CoA + H+  (cytoplasm)
   Genes: g.3863.peg.1893 or g.3863.peg.131

2. Aminobutyraldehyde Dehydrogenase (ABUTD), EC 1.2.1.-, 1.2.1.19, 1.2.1.3
   4-Aminobutanal + H2O + NAD+ -> 4-Aminobutanoate + 2 H+ + NADH  (cytoplasm)
   Genes: g.3863.peg.3552 or g.3863.peg.1025 or g.3863.peg.3433 or g.3863.peg.551 or g.3863.peg.578

3. 4-Aminobutyraldehyde:nad[c]+ oxidoreductase (ABUTR), EC 1.2.1.3
   4-Aminobutanal + H2O + NADP+ <-> 4-Aminobutanoate + 2 H+ + NADPH  (cytoplasm)
   Genes: g.3863.peg.3552 or g.3863.peg.1025 or g.3863.peg.3433

4. Aspartate 1-Decarboxylase (ASP1DC), EC 4.1.1.11, 4.1.1.15
   L-aspartate + H+ -> beta-alanine + CO2  (cytoplasm)
   Genes: 996285.3.3467.peg

5. B-alanine-pyruvate aminotransferase (APATr), EC 2.6.1.18
   beta-alanine + Pyruvate <-> L-alanine + 3-oxopropanoate  (cytoplasm)
   Genes: g.3863.peg.4020 or g.3863.peg.3083

6. Beta-Aminopropion Aldehyde:NAD+ Oxidoreductase (BAMPPALDOX)
   beta-Aminopropion aldehyde + H2O + NAD+ -> beta-alanine + 2 H+ + NADH  (cytoplasm)
   Genes: g.3863.peg.1025 or g.3863.peg.3552 or g.3863.peg.3433